A KEGG organism pathway
Organism: Methylobacterium sp. AMS5 (Prokaryotes > Bacteria > Alphaproteobacteria > Methylobacterium)
The steps and any description are KEGG's general ones. This genome's genes are matched to them by orthology.

## Genes
* Y590_03125: peptidase M15 [K08641; EC 3.4.13.22]
* Y590_14275: D-alanine--D-alanine ligase [K01921; EC 6.3.2.4]
* Y590_17665: alanine racemase [K01775; EC 5.1.1.1]
* alr (Y590_19580): alanine racemase [K01775; EC 5.1.1.1]
* Y590_23725: UDP-N-acetylmuramoylalanyl-D-glutamyl-2,6-diaminopimelate--D-alanyl-D-alanine ligase [K01929; EC 6.3.2.10]
* Y590_23720: phospho-N-acetylmuramoyl-pentapeptide-transferase [K01000; EC 2.7.8.13]
* glycosyl transferase (Y590_00420): UDP-N-acetylglucosamine, LPS N-acetylglucosamine transferase [K02563; EC 2.4.1.227]
* Y590_05200: glycosyltransferase [K02563; EC 2.4.1.227]
* Y590_14245: UDP-diphospho-muramoylpentapeptide beta-N-acetylglucosaminyltransferase [K02563; EC 2.4.1.227]

Name of this pathway: Vancomycin resistance - Methylobacterium sp. AMS5
KEGG pathway meta01502
Class: Human Diseases > Drug resistance: antimicrobial
